One subsystem of Lactobacillus alimentarius DSM 20249 (Tjmoutinho/Lactobacillus), a genome-scale metabolic model of Companilactobacillus alimentarius: 3 reactions and 3 genes.
The model file names no subsystems; reactions are grouped by the subsystem or pathway that their identifiers have in BiGG, VMH, KEGG or MetaCyc, so a group may be only a fragment of its pathway.

reaction | equation | compartment | EC | gene rule | PMID
CTP:ethanolamine-phosphate cytidylyltransferase | CTP + Ciliatine <=> PPi + H+ + CMPciliatine | cytosol | 2.7.7.14 | 1423720_._3_._peg_._2092 | -
(2-Aminoethyl)phosphonate:pyruvate aminotransferase | Pyruvate + Ciliatine <=> L-Alanine + Phosphonoacetaldehyde | cytosol | 2.6.1.37 | 1423720_._3_._peg_._1196 | -
2-Phosphonoacetaldehyde phosphonohydrolase | H2O + Phosphonoacetaldehyde => Phosphate + H+ + Acetaldehyde | cytosol | 3.11.1.1 | 1423720_._3_._peg_._1197 | -

Subsystem: Phosphonate and phosphinate metabolism